Pathway: Degradation of aromatic compounds - Methanothermobacter sp. KEPCO-1
KEGG pathway metk01220
Organism: Methanothermobacter sp. KEPCO-1 (Prokaryotes > Archaea > Methanobacteriota > Methanothermobacter)
Derived from the reference map by orthology, which does not show that the pathway is active here.
Only part of this genome's gene assignments is listed here.
Class: Pathway map

Reactions
  2-Carboxy-2,5-dihydro-5-oxofuran-2-acetate => 2-Oxo-2,3-dihydrofuran-5-acetate. 2-Carboxy-2,5-dihydro-5-oxofuran-2-acetate <=> 2-Oxo-2,3-dihydrofuran-5-acetate + CO2 (R03470, EC 4.1.1.44). Catalysed by 4-carboxymuconolactone decarboxylase: FVF72_01135.
  Phenol => 4-Hydroxybenzoate. 4-Hydroxybenzoate <=> Phenol + CO2 (R01238, EC 4.1.1.61). Catalysed by flavin prenyltransferase: FVF72_01570.
